heterolactic fermentation in an organism or community that the file does not name
Subsystem of output_orthofinder_from_CFT073 (PaulineGHG/aucomana), a genome-scale metabolic model of an organism or community that the file does not name. It holds 12 reactions and 18 genes.

1. Enolase
   2-phospho-D-glycerate ⇌ H2O + phosphoenolpyruvate  (cytosol)
   Genes: SF2794

2. Pyruvate kinase I
   H+ + phosphoenolpyruvate + ADP → pyruvate + ATP  (cytosol)
   Genes: (SF1705) or (SF1864)

3. D-lactate dehydrogenase
   (R)-lactate + NAD+ ⇌ pyruvate + NADH + H+  (cytosol)
   Genes: (SF1814) or (SF2218)

4. Alcohol dehydrogenase, propanol-preferring
   ethanol + NAD+ ⇌ acetaldehyde + NADH + H+  (cytosol)
   Genes: (SF3627) or (SF1747)

5. Glyceraldehyde 3-phosphate dehydrogenase A
   D-glyceraldehyde 3-phosphate + phosphate + NAD+ ⇌ H+ + 3-phospho-D-glyceroyl phosphate + NADH  (cytosol)
   Genes: (SF1795) or (SF1444)

6. Phosphoglycerate kinase
   3-phospho-D-glycerate + ATP ⇌ 3-phospho-D-glyceroyl phosphate + ADP  (cytosol)
   Genes: SF2911

7. Glucokinase
   D-glucopyranose + ATP → D-glucopyranose 6-phosphate + ADP + H+  (cytosol)
   Genes: SF2454

8. Glucose-6-phosphate 1-dehydrogenase
   D-glucopyranose 6-phosphate + NADP+ → 6-phospho D-glucono-1,5-lactone + NADPH + H+  (cytosol)
   Genes: SF1862

9. Glucose-6-phosphate isomerase
   D-glucopyranose 6-phosphate ⇌ β-D-fructofuranose 6-phosphate  (cytosol)
   Genes: SF4180

10. Phosphate acetyltransferase
   phosphate + acetyl-CoA ⇌ acetyl phosphate + CoA  (cytosol)
   Genes: SF2373

11. Ribulose-phosphate 3-epimerase
   D-ribulose 5-phosphate ⇌ D-xylulose 5-phosphate  (cytosol)
   Genes: SF3404

12. Probable phosphoglycerate mutase 2
   2-phospho-D-glycerate ⇌ 3-phospho-D-glycerate  (cytosol)
   Genes: (SF3651) or (SF4427) or (SF0549)

Genes: SF2794, SF3627, SF1747, SF1814, SF2218, SF1795, SF1444, SF1862, SF2454, SF1705, SF1864, SF4180, SF2373, SF2911, SF3404, SF3651, SF4427, SF0549